Chloroalkane and chloroalkene degradation in Hallella multisaccharivorax DSM 17128
Subsystem of 688246.3 (emmamglass/ProbioticsAndWomensHealth), a genome-scale metabolic model of Hallella multisaccharivorax DSM 17128. It holds 5 reactions and 5 genes.
The model file names no subsystems; reactions are grouped by the subsystem or pathway that their identifiers have in BiGG, VMH, KEGG or MetaCyc, so a group may be only a fragment of its pathway.
Gene identifiers with a prefix, such as ctyk:CTK_C15030, appear to be sequence matches in KEGG and can belong to other species.

reaction | equation | compartment | EC | gene rule | PMID
Reduced Ferredoxin:Acetylene Oxidoreductase (Atp-Hydrolysing) | Ethyne + H2O + ATP + H+ + Reducedferredoxin <-> Ethylene + ADP + Phosphate + Oxidizedferredoxin | cytosol | 1.18.6.1 | ctyk:CTK_C15030 or csq:CSCA_0915 or mvn:Mevan_1152 | -
cis-1,3-Dichloropropene chlorohydrolase | cis-1,3-Dichloropropene + H2O <-> cis-3-Chloro-2-propene-1-ol + H+ + Cl- | cytosol | 3.8.1.5 | dia:Dtpsy_1592 | -
1,2-Dichloroethane halidohydrolase | Dutch liquid + H2O <-> 2-Chloroethanol + H+ + Cl- | cytosol | 3.8.1.5 | dia:Dtpsy_1592 | -
trans-1,3-Dichloropropene chlorohydrolase | trans-1,3-Dichloropropene + H2O <-> trans-3-Chloro-2-propene-1-ol + H+ + Cl- | cytosol | 3.8.1.5 | dia:Dtpsy_1592 | -
Formaldehyde dehydrogenase | Formaldehyde + H2O + NAD <-> NADH + Formate + 2 H+ | cytosol | 1.2.1.46 | malk:MalAC0309_0109 | -

Genes: ctyk:CTK_C15030, csq:CSCA_0915, mvn:Mevan_1152, dia:Dtpsy_1592, malk:MalAC0309_0109